One subsystem of Roseibacterium-elongatum (paromita98/RECONSTRUCTION-OF-GENOME-SCALE-METABOLIC-MODEL), a genome-scale metabolic model of Roseicyclus elongatus: 5 reactions and 2 genes.

1. S-Adenosyl-L-methionine:unsaturated-phospholipid methyltransferase (cyclizing), EC 2.1.1.79
   S-Adenosyl-L-methionine + Phospholipid olefinic fatty acid => H+ + S-Adenosyl-homocysteine + Phospholipid cyclopropane fatty acid  (cytosol)
   Genes: NZ_CP004372_1_246457_247671 or NZ_CP004372_1_2648987_2650246

2. cyclopropane fatty acid synthase (Phosphatidylethanolamine, n-C16:0), EC 2.1.1.79
   2 S-Adenosyl-L-methionine + phosphatidylethanolamine dihexadec-9enoyl => 3 H+ + 2 S-Adenosyl-homocysteine + cyclopropane phosphatidylethanolamine dihexadec-9,10-cyclo-anoyl  (cytosol)
   Genes: NZ_CP004372_1_246457_247671 or NZ_CP004372_1_2648987_2650246

3. cyclopropane fatty acid synthase (Phosphatidylglycerol, n-C16:0), EC 2.1.1.79
   2 S-Adenosyl-L-methionine + Phosphatidylglycerol dihexadec-9-enoyl => 2 H+ + 2 S-Adenosyl-homocysteine + cyclopropane phosphatidylglycerol dihexadec-9,10-cyclo-anoyl  (cytosol)
   Genes: NZ_CP004372_1_246457_247671 or NZ_CP004372_1_2648987_2650246

4. cyclopropane fatty acid synthase (Phosphatidylethanolamine, n-C18:0), EC 2.1.1.79
   2 S-Adenosyl-L-methionine + phosphatidylethanolamine dioctadec-11-enoyl => 3 H+ + 2 S-Adenosyl-homocysteine + cyclopropane phosphatidylethanolamine dioctadec-11,12-cyclo-anoyl  (cytosol)
   Genes: NZ_CP004372_1_246457_247671 or NZ_CP004372_1_2648987_2650246

5. cyclopropane fatty acid synthase (Phosphatidylglycerol, n-C18:0), EC 2.1.1.79
   2 S-Adenosyl-L-methionine + Phosphatidylglycerol dioctadec-11-enoyl => 2 H+ + 2 S-Adenosyl-homocysteine + cyclopropane phosphatidylglycerol dioctadec-11,12-cyclo-anoyl  (cytosol)
   Genes: NZ_CP004372_1_246457_247671 or NZ_CP004372_1_2648987_2650246

Genes: NZ_CP004372_1_246457_247671, NZ_CP004372_1_2648987_2650246

Subsystem: cyclopropane fatty acid (CFA) biosynthesis